# Cardiolipin Biosynthesis CL(14:0/15:0/16:1(9Z)/16:1(9Z)) (SMP0096445, PW097468)

Organism: Drosophila melanogaster
Category: Metabolic

## Reactions
1. NADH + Dihydroxyacetone phosphate + Hydrogen Ion => NAD + Glycerol 3-phosphate; catalysed by Glycerol-3-phosphate dehydrogenase [NAD(+)], cytoplasmic (Gpdh)
2. Tetradecanoyl-CoA + Glycerol 3-phosphate => Coenzyme A + LPA(14:0/0:0); catalysed by BcDNA.GH07066 (mino)
3. Pentadecanoyl-CoA + LPA(14:0/0:0) => Coenzyme A + PA(14:0/15:0); catalysed by 1-acyl-sn-glycerol-3-phosphate acyltransferase (Agpat1)
4. Transport: PA(14:0/15:0) [Mitochondrial Outer Membrane] => PA(14:0/15:0) [Mitochondrial Inner Membrane]
5. Cytidine triphosphate + PA(14:0/15:0) => CDP-DG(14:0/15:0) + Pyrophosphate; catalysed by Phosphatidate cytidylyltransferase (CdsA-RA); EC 2.7.7.41
6. CDP-DG(14:0/15:0) + Glycerol 3-phosphate => Cytidine monophosphate + PGP(14:0/15:0); catalysed by CDP-diacylglycerol--glycerol-3-phosphate 3-phosphatidyltransferase (PL D); EC 2.7.8.5
7. Water + PGP(14:0/15:0) => PG(14:0/15:0) + Phosphate; catalysed by Phosphatidylglycerophosphatase and protein-tyrosine phosphatase 1 (PTPMT1)
8. PG(14:0/15:0) + CDP-DG(16:1(9Z)/16:1(9Z)) => Cytidine monophosphate + CL(14:0/15:0/16:1(9Z)/16:1(9Z)); catalysed by Probable cardiolipin synthase (CMP-forming) (CLS)

## Linked pathways
Glycolysis via Dihydroxyacetone phosphate

## Proteins
Phosphatidate cytidylyltransferase (CdsA-RA, B6IDT4); BcDNA.GH07066 (mino, Q9Y137); 1-acyl-sn-glycerol-3-phosphate acyltransferase (Agpat1, Q9VYJ4); Glycerol-3-phosphate dehydrogenase [NAD(+)], cytoplasmic (Gpdh, Q9VML0); CDP-diacylglycerol--glycerol-3-phosphate 3-phosphatidyltransferase (PL D, Q9VE36); Phosphatidylglycerophosphatase and protein-tyrosine phosphatase 1 (PTPMT1, Q9VCI6); Probable cardiolipin synthase (CMP-forming) (CLS, Q9VBN4)

## Metabolites
CDP-DG(14:0/15:0); CDP-DG(16:1(9Z)/16:1(9Z)); CL(14:0/15:0/16:1(9Z)/16:1(9Z)); Coenzyme A; Cytidine monophosphate; Cytidine triphosphate; Dihydroxyacetone phosphate; Glycerol 3-phosphate; Hydrogen Ion; LPA(14:0/0:0); NAD; NADH; PA(14:0/15:0); PG(14:0/15:0); PGP(14:0/15:0); Pentadecanoyl-CoA; Phosphate; Pyrophosphate; Tetradecanoyl-CoA; Water

## Description
Cardiolipin (CL) is an important component of the inner mitochondrial membrane where it constitutes about 20% of the total lipid composition. It is essential for the optimal function of numerous enzymes that are involved in mitochondrial energy metabolism (Wikipedia). Cardiolipin biosynthesis occurs mainly in the mitochondria, but there also exists an alternative synthesis route for CDP-diacylglycerol that takes place in the endoplasmic reticulum. This second route may supplement this pathway. All membrane-localized enzymes are coloured dark green in the image. First, dihydroxyacetone phosphate (or glycerone phosphate) from glycolysis is used by the cytosolic enzyme glycerol-3-phosphate dehydrogenase [NAD(+)] to synthesize sn-glycerol 3-phosphate. Second, the mitochondrial outer membrane enzyme glycerol-3-phosphate acyltransferase esterifies an acyl-group to the sn-1 position of sn-glycerol 3-phosphate to form 1-acyl-sn-glycerol 3-phosphate (lysophosphatidic acid or LPA). Third, the enzyme 1-acyl-sn-glycerol-3-phosphate acyltransferase converts LPA into phosphatidic acid (PA or 1,2-diacyl-sn-glycerol 3-phosphate) by esterifying an acyl-group to the sn-2 position of the glycerol backbone. PA is then transferred to the inner mitochondrial membrane to continue cardiolipin synthesis. Fourth, magnesium-dependent phosphatidate cytidylyltransferase catalyzes the conversion of PA into CDP-diacylglycerol. Fifth, CDP-diacylglycerol--glycerol-3-phosphate 3-phosphatidyltransferase synthesizes phosphatidylglycerophosphate (PGP). Sixth, phosphatidylglycerophosphatase and protein-tyrosine phosphatase dephosphorylates PGP to form phosphatidylglycerol (PG). Last, cardiolipin synthase catalyzes the synthesis of cardiolipin by transferring a phosphatidyl group from a second CDP-diacylglycerol to PG. It requires a divalent metal cation cofactor.